One subsystem of bigg_universe (cdanielmachado/carveme), a genome-scale metabolic model of an organism or community that the file does not name: 4 reactions.
The model file names no subsystems; reactions are grouped by the subsystem or pathway that their identifiers have in BiGG, VMH, KEGG or MetaCyc, so a group may be only a fragment of its pathway.

1. 1,4-dihydroxy-2-napthoyl phytyltransferase
   1,4-Dihydroxy-2-naphthoate + Nicotinamide adenine dinucleotide phosphate + Phytyl diphosphate ⇌ CO2 + Demethylphylloquinone + Nicotinamide adenine dinucleotide phosphate - reduced + Diphosphate  (cytosol)

2. Demethylphylloquinone methyltransferase, EC 2.1.1.163
   S-Adenosyl-L-methionine + Demethylphylloquinone ⇌ S-Adenosyl-L-homocysteine + H+ + Phylloquinone  (cytosol)

3. 1,4-dihydroxy-2-naphthoate phytyltransferase
   1,4-Dihydroxy-2-naphthoate + Nicotinamide adenine dinucleotide phosphate + Phytyl diphosphate ⇌ CO2 + Demethylphylloquinone + Nicotinamide adenine dinucleotide phosphate - reduced + Diphosphate  (chloroplast)

4. S-adenosylmethione:2-demthylphylloquinone methyltransferase
   S-Adenosyl-L-methionine + Demethylphylloquinone ⇌ S-Adenosyl-L-homocysteine + H+ + Phylloquinone  (chloroplast)

Subsystem: Phylloquinone biosynthesis